A KEGG organism pathway
Organism: Bacillus sp. BH072 (Prokaryotes > Bacteria > Bacilli > Bacillus)
The steps and any description are KEGG's general ones. This genome's genes are matched to them by orthology.

## Genes
  OY17_02775: 16S ribosomal RNA [K01977]
  OY17_02890: 16S ribosomal RNA [K01977]
  OY17_03220: 16S ribosomal RNA [K01977]
  OY17_03280: 16S ribosomal RNA [K01977]
  OY17_03670: 16S ribosomal RNA [K01977]
  OY17_03710: 16S ribosomal RNA [K01977]
  OY17_05775: 16S ribosomal RNA [K01977]
  OY17_07070: 16S ribosomal RNA [K01977]
  OY17_17350: 16S ribosomal RNA [K01977]
  OY17_02790: 23S ribosomal RNA [K01980]
  OY17_02905: 23S ribosomal RNA [K01980]
  OY17_03225: 23S ribosomal RNA [K01980]
  OY17_03285: 23S ribosomal RNA [K01980]
  OY17_03675: 23S ribosomal RNA [K01980]
  OY17_03715: 23S ribosomal RNA [K01980]
  OY17_05780: 23S ribosomal RNA [K01980]
  OY17_07075: 23S ribosomal RNA [K01980]
  OY17_17345: 23S ribosomal RNA [K01980]
  OY17_02795: 5S ribosomal RNA [K01985]
  OY17_02910: 5S ribosomal RNA [K01985]
  OY17_03230: 5S ribosomal RNA [K01985]
  OY17_03290: 5S ribosomal RNA [K01985]
  OY17_03680: 5S ribosomal RNA [K01985]
  OY17_03720: 5S ribosomal RNA [K01985]
  OY17_05785: 5S ribosomal RNA [K01985]
  OY17_07080: 5S ribosomal RNA [K01985]
  OY17_17340: 5S ribosomal RNA [K01985]
  OY17_13795: 30S ribosomal protein S1 [K02945]
  OY17_11245: 30S ribosomal protein S2 [K02967]
  OY17_03490: 30S ribosomal protein S3 [K02982]
  OY17_16615: 30S ribosomal protein S4 [K02986]
  OY17_03540: 30S ribosomal protein S5 [K02988]
  OY17_02660: 30S ribosomal protein S6 [K02990]
  OY17_03435: 30S ribosomal protein S7 [K02992]
  OY17_03525: 30S ribosomal protein S8 [K02994]
  OY17_03625: 30S ribosomal protein S9 [K02996]
  OY17_03455: 30S ribosomal protein S10 [K02946]
  OY17_03585: 30S ribosomal protein S11 [K02948]
  OY17_03430: 30S ribosomal protein S12 [K02950]
  OY17_03580: 30S ribosomal protein S13 [K02952]
  OY17_07245: 30S ribosomal protein S14 [K02954]
  OY17_11340: 30S ribosomal protein S15 [K02956]
  rpsP (OY17_10990): 30S ribosomal protein S16 [K02959]
  OY17_03505: 30S ribosomal protein S17 [K02961]
  OY17_02650: 30S ribosomal protein S18 [K02963]
  OY17_03480: 30S ribosomal protein S19 [K02965]
  OY17_15180: 30S ribosomal protein S20 [K02968]
  OY17_15110: 30S ribosomal protein S21 [K02970]
  OY17_03395: 50S ribosomal protein L1 [K02863]
  rplB (OY17_03475): 50S ribosomal protein L2 [K02886]
  OY17_03460: 50S ribosomal protein L3 [K02906]
  OY17_03465: 50S ribosomal protein L4 [K02926]
  OY17_03520: 50S ribosomal protein L5 [K02931]
  OY17_03530: 50S ribosomal protein L6 [K02933]
  OY17_03425: 50S ribosomal protein L7 [K07590]
  OY17_02460: 50S ribosomal protein L9 [K02939]
  OY17_03400: 50S ribosomal protein L10 [K02864]
  OY17_03390: 50S ribosomal protein L11 [K02867]
  rplL (OY17_03405): 50S ribosomal protein L7/L12 [K02935]
  OY17_03620: 50S ribosomal protein L13 [K02871]
  OY17_03510: 50S ribosomal protein L14 [K02874]
  OY17_03550: 50S ribosomal protein L15 [K02876]
  OY17_03495: 50S ribosomal protein L16 [K02878]
  OY17_03595: 50S ribosomal protein L17 [K02879]
  OY17_03535: 50S ribosomal protein L18 [K02881]
  OY17_11015: 50S ribosomal protein L19 [K02884]
  OY17_16260: 50S ribosomal protein L20 [K02887]
  OY17_15785: 50S ribosomal protein L21 [K02888]
  OY17_03485: 50S ribosomal protein L22 [K02890]
  OY17_03470: 50S ribosomal protein L23 [K02892]
  OY17_03515: 50S ribosomal protein L24 [K02895]
  OY17_03055: 50S ribosomal protein L25 [K02897]
  OY17_15775: 50S ribosomal protein L27 [K02899]
  OY17_10905: 50S ribosomal protein L28 [K02902]
  OY17_03500: 50S ribosomal protein L29 [K02904]
  OY17_03545: 50S ribosomal protein L30 [K02907]
  OY17_00790: 50S ribosomal protein L31 [K02909]
  rpmE2 (OY17_17160): 50S ribosomal protein L31 type B [K02909]
  OY17_03375: 50S ribosomal protein L33 [K02913]
  OY17_14340: 50S ribosomal protein L33 [K02913]
  rpmI (OY17_16265): 50S ribosomal protein L35 [K02916]
  rpmJ (OY17_03575): 50S ribosomal protein L36 [K02919]

The pathway described above: Ribosome - Bacillus sp. BH072
KEGG pathway bacb03010
Class: Genetic Information Processing > Translation
